One subsystem of AGORA2 Escherichia coli MP021017 9, a genome-scale metabolic model of Escherichia coli MP021017 9, version 2.01: 39 reactions and 38 genes.

reaction | equation | compartment | EC | gene rule | PMID
R07384 | CMP + 2 H+ + Plasmenylethanolamine ⇌ 1-Alkenyl-2-acylglycerol + CDP-ethanolamine(1-) | cytosol | - | WP_001684561.1 or ECMP0210179_RS00955 | -
Ethanolamine ammonia-lyase | Ethanolamine → Acetaldehyde + Ammonium | cytosol | 4.3.1.7 | (ECMP0210179_RS13435 or WP_001410733.1) or (ECMP0210179_RS13430 or WP_001397585.1) or (ECMP0210179_RS05885 or WP_001684831.1) | -
Ethanolamine phosphorylase | Ethanolamine + phosphate → (2-Aminoethyl)phosphonate + Hydrogen peroxide | cytosol | 4.99.1.- | ECMP0210179_RS19005 | -
glucosamine-1-phosphate N-acetyltransferase | Acetyl-CoA + D-Glucosamine 1-phosphate → N-Acetyl-D-glucosamine 1-phosphate + CoA + H+ | cytosol | 2.3.1.157 | 1116063.3.4228_5_4.peg | -
glutamine synthetase (uaaAgld) | ATP + Ammonium + Undecaprenyl-diphospho-N-acetylmuramoyl-(N-acetylglucosamine)-L-alanyl-D-glutamyl-L-lysyl-D-alanyl-D-alanine → ADP + H+ + phosphate + Undecaprenyl-diphospho-N-acetylmuramoyl-(N-acetylglucosamine)-L-alanyl-D-glutaminyl-L-lysyl-D-alanyl-D-alanine | cytosol | 6.3.1.2 | ECMP0210179_RS21755 | -
3-hydroxybutyryl-CoA dehydrogenase | 3-hydroxyadipyl-CoA + NAD+ → 2 H+ + NADH + 3-Oxoadipyl-CoA | cytosol | 1.1.1.157 | - | -
Hexadecanoyl(palmitoyl)-glycerol-3-phosphate O-acyltransferase | Glycerol 3-phosphate + fa6coa,Iso-C16:0 CoA Isohexadecanoyl-CoA ⇌ 1-hexadecanoyl-sn-glycerol 3-phosphate + CoA | cytosol | - | (ECMP0210179_RS22725 or WP_001272796.1) or (ECMP0210179_RS05660 and ECMP0210179_RS17445) | -
phosphoglucosamine mutase | D-Glucosamine 1-phosphate ⇌ D-Glucosamine 6-phosphate | cytosol | 5.4.2.10 | 1116063.3.3609_3.peg | -
Stearoyl-glycerol-3-phosphate O-acyltransferase | Glycerol 3-phosphate + Stearoyl-CoA (n-C18:0CoA) → 1-octadecanoyl-sn-glycerol 3-phosphate + CoA | cytosol | - | (ECMP0210179_RS22725 or WP_001272796.1) or (ECMP0210179_RS17445 and ECMP0210179_RS05660) | -
Tetradecanoyl-CoA(myristoyl)-glycerol-3-phosphate O-acyltransferase | Glycerol 3-phosphate + Tetradecanoyl-CoA (n-C14:0CoA) ⇌ 1-tetradecanoyl-sn-glycerol 3-phosphate + CoA | cytosol | - | (ECMP0210179_RS22725 or WP_001272796.1) or (ECMP0210179_RS05660 and ECMP0210179_RS17445) | -
dTDP-4-amino-4,6-dideoxy-D-glucose transaminase | dTDP-4-dehydro-6-deoxy-alpha-D-glucose(2-) + L-glutamate → 2-Oxoglutarate + dTDP-4-amino-4,6-dideoxy-D-galactose | cytosol | 2.6.1.59 | ECMP0210179_RS21355 or ECMP0210179_RS11420 | -
dTDP-4-amino-4,6-dideoxy-D-glucose acetyltransferase | Acetyl-CoA + dTDP-4-amino-4,6-dideoxy-D-galactose → CoA + dTDP-4-acetamido-4,6-dideoxy-D-galactose + H+ | cytosol | 2.3.1.210 | ECMP0210179_RS21350 | -
DTDP-4-Dehydrorhamnose 3, 5-Epimerase | dTDP-4-dehydro-6-deoxy-alpha-D-glucose(2-) → dTDP-4-dehydro-6-deoxy-L-mannose(2-) | cytosol | 5.1.3.13 | - | -
myristoyl-lipoteichoic acid synthesis (n=24), linked, N-acetylglucosamine substituted | Myristoyllipoteichoic acid (n=24), linked, unsubstituted + 24 UDP-N-acetyl-alpha-D-glucosamine(2-) ⇌ 24 H+ + Myristoyllipoteichoic acid (n=24), linked, N-acetyl-D-glucosamine + 24 UDP | cytosol | 2.7.8.- | ECMP0210179_RS21320 | -
palmitoyl-lipoteichoic acid synthesis (n=24), linked, N-acetylglucosamine substituted | Palmitoyllipoteichoic acid (n=24), linked, unsubstituted + 24 UDP-N-acetyl-alpha-D-glucosamine(2-) ⇌ 24 H+ + Palmitoyllipoteichoic acid (n=24), linked, N-acetyl-D-glucosamine + 24 UDP | cytosol | 2.7.8.- | ECMP0210179_RS21320 | -
stearoyl-lipoteichoic acid synthesis (n=24), linked, N-acetylglucosamine substituted | Stearoyllipoteichoic acid (n=24), linked, unsubstituted + 24 UDP-N-acetyl-alpha-D-glucosamine(2-) ⇌ 24 H+ + Stearoyllipoteichoic acid (n=24), linked, N-acetyl-D-glucosamine + 24 UDP | cytosol | 2.7.8.- | ECMP0210179_RS21320 | -
anteisopentadecanoyl-lipoteichoic acid synthesis (n=24), linked, N-acetylglucosamine substituted | Anteisopentadecanoyllipoteichoic acid (n=24), linked, unsubstituted + 24 UDP-N-acetyl-alpha-D-glucosamine(2-) ⇌ Anteisopentadecanoyllipoteichoic acid (n=24), linked, N-acetyl-D-glucosamine + 24 H+ + 24 UDP | cytosol | 2.7.8.- | ECMP0210179_RS21320 | -
anteisoheptadecanoyl-lipoteichoic acid synthesis (n=24), linked, N-acetylglucosamine substituted | Anteisoheptadecanoyllipoteichoic acid (n=24), linked, unsubstituted + 24 UDP-N-acetyl-alpha-D-glucosamine(2-) ⇌ Anteisoheptadecanoyllipoteichoic acid (n=24), linked, N-acetyl-D-glucosamine + 24 H+ + 24 UDP | cytosol | 2.7.8.- | ECMP0210179_RS21320 | -
isotetradecanoyl-lipoteichoic acid synthesis (n=24), linked, N-acetylglucosamine substituted | Isotetradecanoyllipoteichoic acid (n=24), linked, unsubstituted + 24 UDP-N-acetyl-alpha-D-glucosamine(2-) ⇌ 24 H+ + Isotetradecanoyllipoteichoic acid (n=24), linked, N-acetyl-D-glucosamine + 24 UDP | cytosol | 2.7.8.- | ECMP0210179_RS21320 | -
isopentadecanoyl-lipoteichoic acid synthesis (n=24), linked, N-acetylglucosamine substituted | Isopentadecanoyllipoteichoic acid (n=24), linked, unsubstituted + 24 UDP-N-acetyl-alpha-D-glucosamine(2-) ⇌ 24 H+ + Isopentadecanoyllipoteichoic acid (n=24), linked, N-acetyl-D-glucosamine + 24 UDP | cytosol | 2.7.8.- | ECMP0210179_RS21320 | -
isohexadecanoyl-lipoteichoic acid synthesis (n=24), linked, N-acetylglucosamine substituted | Isohexadecanoyllipoteichoic acid (n=24), linked, unsubstituted + 24 UDP-N-acetyl-alpha-D-glucosamine(2-) ⇌ 24 H+ + Isohexadecanoyllipoteichoic acid (n=24), linked, N-acetyl-D-glucosamine + 24 UDP | cytosol | 2.7.8.- | ECMP0210179_RS21320 | -
isoheptadecanoyl-lipoteichoic acid synthesis (n=24), linked, N-acetylglucosamine substituted | Isoheptadecanoyllipoteichoic acid (n=24), linked, unsubstituted + 24 UDP-N-acetyl-alpha-D-glucosamine(2-) ⇌ 24 H+ + Isoheptadecanoyllipoteichoic acid (n=24), linked, N-acetyl-D-glucosamine + 24 UDP | cytosol | 2.7.8.- | ECMP0210179_RS21320 | -
UDP-N-acetylenolpyruvoylglucosamine reductase | H+ + NADPH + UDP-N-acetyl-3-O-(1-carboxyvinyl)-D-glucosamine → NADP+ + UDP-N-acetylmuramate | cytosol | 1.1.1.158 | WP_001016666.1 or ECMP0210179_RS22340 | -
UDP-N-acetylmuramoyl-L-alanine synthetase | L-alanine + ATP + UDP-N-acetylmuramate → ADP + H+ + phosphate + UDP-N-acetylmuramoyl-L-alanine | cytosol | 6.3.2.8 | ECMP0210179_RS00975 or (WP_000044837.1 or WP_000919231.1) | -
UDP-N-acetylmuramoyl-L-alanyl-D-glutamate synthetase | ATP + D-Glutamate + UDP-N-acetylmuramoyl-L-alanine → ADP + H+ + phosphate + UDP-N-acetylmuramoyl-L-alanyl-D-glutamate | cytosol | 6.3.2.9 | ECMP0210179_RS00960 | -
UDP-N-acetylmuramoyl-L-alanyl-D-glutamate:L-lysine ligase | ATP + L-lysine + UDP-N-acetylmuramoyl-L-alanyl-D-glutamate ⇌ ADP + H+ + phosphate + UDP-N-acetylmuramoyl-L-alanyl-alpha-D-glutamyl-L-lysine | cytosol | - | ECMP0210179_RS16505 or WP_001685460.1 | -
UDP-N-acetylmuramoyl-L-alanyl-D-glutamyl-meso-2,6-diaminopimelate synthetase | meso-2,6-Diaminoheptanedioate + ATP + UDP-N-acetylmuramoyl-L-alanyl-D-glutamate → ADP + H+ + phosphate + UDP-N-acetylmuramoyl-L-alanyl-D-gamma-glutamyl-meso-2,6-diaminopimelate | cytosol | 6.3.2.13 | ECMP0210179_RS00945 | -
UDP-N-acetylmuramoyl-L-alanyl-D-glutamyl-meso-2,6-diaminopimeloyl-D-alanyl-D-alanine synthetase | D-Alanyl-D-alanine + ATP + UDP-N-acetylmuramoyl-L-alanyl-D-gamma-glutamyl-meso-2,6-diaminopimelate → ADP + H+ + phosphate + UDP-N-acetylmuramoyl-L-alanyl-D-glutamyl-meso-2,6-diaminopimeloyl-D-alanyl-D-alanine | cytosol | 6.3.2.15 | - | -
phospho-N-acetylmuramoyl-pentapeptide-transferase (meso-2,6-diaminopimelate) | Undecaprenyl phosphate + UDP-N-acetylmuramoyl-L-alanyl-D-glutamyl-meso-2,6-diaminopimeloyl-D-alanyl-D-alanine → Undecaprenyl-diphospho-N-acetylmuramoyl-L-alanyl-D-glutamyl-meso-2,6-diaminopimeloyl-D-alanyl-D-alanine + UMP | cytosol | 2.7.8.13 | WP_001684561.1 or ECMP0210179_RS00955 | -
UDP-N-acetylglucosamine-N-acetylmuramyl-(pentapeptide)pyrophosphoryl-undecaprenol N-acetylglucosamine transferase | UDP-N-acetyl-alpha-D-glucosamine(2-) + Undecaprenyl-diphospho-N-acetylmuramoyl-L-alanyl-D-glutamyl-meso-2,6-diaminopimeloyl-D-alanyl-D-alanine → H+ + Undecaprenyl-diphospho-N-acetylmuramoyl-(N-acetylglucosamine)-L-ala-D-glu-meso-2,6-diaminopimeloyl-D-ala-D-ala + UDP | cytosol | 2.4.1.227 | ECMP0210179_RS00970 or WP_032285596.1 | -
glutamine synthetase (uaagmda) | ATP + Ammonium + Undecaprenyl-diphospho-N-acetylmuramoyl-(N-acetylglucosamine)-L-ala-D-glu-meso-2,6-diaminopimeloyl-D-ala-D-ala → ADP + H+ + phosphate + Undecaprenyl-diphospho-N-acetylmuramoyl-(N-acetylglucosamine)-L-alanyl-D-glutaminyl-meso-2,6-diaminopimeloyl-D-alanyl-D-alanine | cytosol | 6.3.1.2 | ECMP0210179_RS21755 | -
Peptidoglycan subunit synthesis | Peptidoglycan polymer (n-1 subunits) + H+ + Undecaprenyl-diphospho-N-acetylmuramoyl-(N-acetylglucosamine)-L-ala-D-glu-meso-2,6-diaminopimeloyl-D-ala-D-ala → Peptidoglycan polymer (n subunits) + CO2 + Undecaprenyl diphosphate | cytosol | - | ECMP0210179_RS01270 or ECMP0210179_RS19140 | -
undecaprenyl-diphosphatase | H2O + Undecaprenyl diphosphate → H+ + phosphate + Undecaprenyl phosphate | cytosol | 3.6.1.27 | WP_001295291.1 or WP_001281927.1 or ECMP0210179_RS17435 | -
UDP-N-acetylglucosamine:undecaprenylphosphate N-acetylglucosamine -1-phosphate transferase | UDP-N-acetyl-alpha-D-glucosamine(2-) + Undecaprenyl phosphate → UMP + Undecaprenyl diphospho N-acetyl-glucosamine | cytosol | 2.7.8.33 | ECMP0210179_RS21320 | -
phospho-N-acetylmuramoyl-pentapeptide-transferase (gamma-glutamate) | UDP-N-acetylmuramoyl-L-alanyl-gamma-D-glutamyl-L-lysyl-D-alanyl-D-alanine + Undecaprenyl phosphate → Undecaprenyl-diphospho-N-acetylmuramoyl-L-alanyl-gamma-D-glutamyl-L-lysyl-D-alanyl-D-alanine + UMP | cytosol | 2.7.8.13 | WP_001684561.1 or ECMP0210179_RS00955 | -
UDP-N-acetylglucosamine-N-acetylmuramyl-(pentapeptide)pyrophosphoryl-undecaprenol N-acetylglucosamine transferase | Undecaprenyl-diphospho-N-acetylmuramoyl-L-alanyl-gamma-D-glutamyl-L-lysyl-D-alanyl-D-alanine + UDP-N-acetyl-alpha-D-glucosamine(2-) → H+ + Undecaprenyl-diphospho-N-acetylmuramoyl-(N-acetylglucosamine)-L-alanyl-gamma-D-glutamyl-L-lysyl-D-alanyl-D-alanine + UDP | cytosol | 2.4.1.227 | WP_032285596.1 or ECMP0210179_RS00970 | -
glutamine synthetase (uaaGgla) | ATP + Ammonium + Undecaprenyl-diphospho-N-acetylmuramoyl-(N-acetylglucosamine)-L-alanyl-gamma-D-glutamyl-L-lysyl-D-alanyl-D-alanine → ADP + H+ + phosphate + Undecaprenyl-diphospho-N-acetylmuramoyl-(N-acetylglucosamine)-L-alanyl-D-isoglutaminyl-L-lysyl-D-alanyl-D-alanine | cytosol | 6.3.1.2 | ECMP0210179_RS21755 | -
Undecaprenyl diphosphate synthase | Farnesyl diphosphate + 8 Isopentenyl diphosphate → 8 Diphosphate + Undecaprenyl diphosphate | cytosol | 2.5.1.31 | ECMP0210179_RS01390 | -
URFGTT | 2-Octaprenyl-6-methoxy-1,4-benzoquinone + S-Adenosyl-L-methionine → 2-Octaprenyl-3-methyl-6-methoxy-1,4-benzoquinone + S-Adenosyl-L-homocysteine + H+ | cytosol | 2.1.1.- | 1116063.3.4326_13.peg | -

Subsystem: Cell wall biosynthesis